Pyruvate metabolism I: anaplerotic reactions, PEP in Pseudomonas aeruginosa PAO1
Subsystem of Pseudomonas_aeruginosa_PAO1_SEED_model (yw595/SEED), a genome-scale metabolic model of Pseudomonas aeruginosa PAO1. It holds 6 reactions and 8 genes.

- NAD + L-Malate -> NADH + CO2 + Pyruvate in the cytosol. (S)-Malate:NADP+ oxidoreductase(oxaloacetate-decarboxylating) (EC 1.1.1.39), encoded by peg.3471.
- ATP + Pyruvate + H2CO3 <-> ADP + Phosphate + Oxaloacetate + H+ in the cytosol. Pyruvate:carbon-dioxide ligase (ADP-forming) (EC 6.4.1.1), encoded by peg.5432 and peg.5433.
- ATP + Oxaloacetate + H+ -> ADP + CO2 + Phosphoenolpyruvate in the cytosol. ATP:oxaloacetate carboxy-lyase (transphosphorylating) (EC 4.1.1.49), encoded by peg.5189.
- ATP + Pyruvate <-> ADP + Phosphoenolpyruvate in the cytosol. ATP:pyruvate O2-phosphotransferase (EC 2.7.1.40), encoded by (peg.1499) or (peg.4329).
- H2O + ATP + Pyruvate -> Phosphate + AMP + Phosphoenolpyruvate + H+ in the cytosol. ATP:pyruvate,water phosphotransferase (EC 2.7.9.2), encoded by peg.1771.
- NADP + L-Malate -> NADPH + CO2 + Pyruvate in the cytosol. (S)-Malate:NADP+ oxidoreductase(oxaloacetate-decarboxylating) (EC 1.1.1.39), encoded by peg.5043.